Aminosugar metabolism in an organism or community that the file does not name
Subsystem of iCTH725 (maranasgroup/iCTH669), a genome-scale metabolic model of an organism or community that the file does not name. It holds 4 reactions and 8 genes.
The model file names no subsystems; reactions are grouped by the subsystem or pathway that their identifiers have in BiGG, VMH, KEGG or MetaCyc, so a group may be only a fragment of its pathway.

reaction | equation | compartment | EC | gene rule | PMID
UDP-N-acetyl-D-glucosamine 2-epimerase (Hydrolysis) | H2O_c + UDP N acetylglucosamine c -> N Acetyl D mannosamine c + UDP_c | cytosol | 5.1.3.14, 3.2.1.183 | CLO1313_RS00970_CDS_1 [CLO1313_RS00970] or CLO1313_RS01165_CDS_1 [CLO1313_RS01165] | -
UDP-N-acetylglucosamine 4-epimerase | UDP N acetylglucosamine c -> UDP N acetyl D galactosamine c | cytosol | 5.1.3.2, 5.1.3.7 | CLO1313_RS14705_CDS_1 [CLO1313_RS14705] or CLO1313_RS01190_CDS_1 [CLO1313_RS01190] or CLO1313_RS10370_CDS_1 [CLO1313_RS10370] | -
CTP:N-acylneuraminate cytidylyltransferase | Neu5Ac_c + CTP_c -> CMP N acetylneuraminate c + H plus c + PPi_c | cytosol | 2.7.7.43 | CLO1313_RS01160_CDS_1 [CLO1313_RS01160] | -
N-Acetylneuraminate 9-phosphate pyruvate-lyase (pyruvate-phosphorylating) | N Acetylmannosamine 6 phosphate c + H2O_c + H plus c + Phosphoenolpyruvate_c -> N Acetylneuraminate 9 phosphate c + Phosphate_c | cytosol | 2.5.1.56, 2.5.1.57 | CLO1313_RS14750_CDS_1 [CLO1313_RS14750] or CLO1313_RS01170_CDS_1 [CLO1313_RS01170] | -

Genes: CLO1313_RS00970_CDS_1, CLO1313_RS01165_CDS_1, CLO1313_RS14705_CDS_1, CLO1313_RS01190_CDS_1, CLO1313_RS10370_CDS_1, CLO1313_RS01160_CDS_1, CLO1313_RS14750_CDS_1, CLO1313_RS01170_CDS_1